A KEGG organism pathway
Organism: Mycobacterium sp. KMS (Prokaryotes > Bacteria > Actinomycetota > Mycobacterium)
The steps and any description are KEGG's general ones. This genome's genes are matched to them by orthology.

[Reactions]
- 3-Hydroxy-3-(4-methylpent-3-en-1-yl)glutaryl-CoA => 7-Methyl-3-oxo-6-octenoyl-CoA. 3-Hydroxy-3-(4-methylpent-3-en-1-yl)glutaryl-CoA <=> 7-Methyl-3-oxo-6-octenoyl-CoA + Acetate (R08090, EC 4.1.3.4). Catalysed by hydroxymethylglutaryl-CoA lyase: Mkms_1612.
- 7-Methyl-3-oxo-6-octenoyl-CoA => 5-Methylhex-4-enoyl-CoA. 7-Methyl-3-oxo-6-octenoyl-CoA + CoA <=> 5-Methylhex-4-enoyl-CoA + Acetyl-CoA (R08091, EC 2.3.1.16). Catalysed by acetyl-CoA acyltransferase: Mkms_2364, Mkms_3814, Mkms_4156, Mkms_4240, Mkms_4764, Mkms_4776.
- (2E)-5-Methylhexa-2,4-dienoyl-CoA => 3-Hydroxy-5-methylhex-4-enoyl-CoA. (2E)-5-Methylhexa-2,4-dienoyl-CoA + H2O <=> 3-Hydroxy-5-methylhex-4-enoyl-CoA (R08093, EC 4.2.1.17). Catalysed by enoyl-CoA hydratase: Mkms_1905, Mkms_2490, Mkms_3696, Mkms_4231; 3-hydroxyacyl-CoA dehydrogenase / enoyl-CoA hydratase / 3-hydroxybutyryl-CoA epimerase: Mkms_1539, Mkms_4579.
- 3-Hydroxy-5-methylhex-4-enoyl-CoA => 5-Methyl-3-oxo-4-hexenoyl-CoA. 3-Hydroxy-5-methylhex-4-enoyl-CoA + NAD+ <=> 5-Methyl-3-oxo-4-hexenoyl-CoA + NADH + H+ (R08094, EC 1.1.1.35). Catalysed by 3-hydroxyacyl-CoA dehydrogenase / enoyl-CoA hydratase / 3-hydroxybutyryl-CoA epimerase: Mkms_1539, Mkms_4579.
- 5-Methyl-3-oxo-4-hexenoyl-CoA => 3-Methylcrotonyl-CoA. 5-Methyl-3-oxo-4-hexenoyl-CoA + CoA <=> 3-Methylcrotonyl-CoA + Acetyl-CoA (R08095, EC 2.3.1.16). Catalysed by acetyl-CoA acyltransferase: Mkms_2364, Mkms_3814, Mkms_4156, Mkms_4240, Mkms_4764, Mkms_4776.
- cis-2-Methyl-5-isopropylhexa-2,5-dienoyl-CoA => 3-Hydroxy-2,6-dimethyl-5-methylene-heptanoyl-CoA. cis-2-Methyl-5-isopropylhexa-2,5-dienoyl-CoA + H2O <=> 3-Hydroxy-2,6-dimethyl-5-methylene-heptanoyl-CoA (R06411, EC 4.2.1.17). Catalysed by enoyl-CoA hydratase: Mkms_1905, Mkms_2490, Mkms_3696, Mkms_4231; 3-hydroxyacyl-CoA dehydrogenase / enoyl-CoA hydratase / 3-hydroxybutyryl-CoA epimerase: Mkms_1539, Mkms_4579.
- trans-2-Methyl-5-isopropylhexa-2,5-dienoyl-CoA => 3-Hydroxy-2,6-dimethyl-5-methylene-heptanoyl-CoA. trans-2-Methyl-5-isopropylhexa-2,5-dienoyl-CoA + H2O <=> 3-Hydroxy-2,6-dimethyl-5-methylene-heptanoyl-CoA (R06412, EC 4.2.1.17). Catalysed by enoyl-CoA hydratase: Mkms_1905, Mkms_2490, Mkms_3696, Mkms_4231; 3-hydroxyacyl-CoA dehydrogenase / enoyl-CoA hydratase / 3-hydroxybutyryl-CoA epimerase: Mkms_1539, Mkms_4579.
- Links (R)-(+)-Citronellal and Citronellate. (R)-(+)-Citronellal + NAD+ + H2O <=> Citronellate + NADH + H+ (R08087, EC 1.2.1.-). Catalysed by citronellol/citronellal dehydrogenase: Mkms_1383, Mkms_1948, Mkms_3871, Mkms_3901.
- Links (S)-(-)-Citronellal and Citronellate. (S)-(-)-Citronellal + NAD+ + H2O <=> Citronellate + NADH + H+ (R08096, EC 1.2.1.-). Catalysed by citronellol/citronellal dehydrogenase: Mkms_1383, Mkms_1948, Mkms_3871, Mkms_3901.
- Links beta-Citronellol and (R)-(+)-Citronellal. beta-Citronellol + NAD+ <=> (R)-(+)-Citronellal + NADH + H+ (R10125, EC 1.1.1.-). Catalysed by citronellol/citronellal dehydrogenase: Mkms_1383, Mkms_1948, Mkms_3871, Mkms_3901.
- Links (-)-Citronellol and (S)-(-)-Citronellal. (-)-Citronellol + NAD+ <=> (S)-(-)-Citronellal + NADH + H+ (R10126, EC 1.1.1.-). Catalysed by citronellol/citronellal dehydrogenase: Mkms_1383, Mkms_1948, Mkms_3871, Mkms_3901.

Name of this pathway: Pinene, camphor and geraniol degradation - Mycobacterium sp. KMS
KEGG pathway mkm00907
Class: Metabolism > Metabolism of terpenoids and polyketides
